Starch and sucrose metabolism in an organism or community that the file does not name
Subsystem of GCF_902374605.1 (pascalaldo/bigg_models_data), a genome-scale metabolic model of an organism or community that the file does not name. It holds 9 reactions and 11 genes.
The model file names no subsystems; reactions are grouped by the subsystem or pathway that their identifiers have in BiGG, VMH, KEGG or MetaCyc, so a group may be only a fragment of its pathway.

1. 6PHBG_2
   Cellobiose 6 phosphate C12H21O14P + H2O -> D-Glucose 6-phosphate + D-Glucose + 2 H+  (cytosol)
   Genes: CLOINNGCF_902374605_09930 or CLOINNGCF_902374605_13595 or CLOINNGCF_902374605_18805 or CLOINNGCF_902374605_21450

2. Beta-fructofuranosidase (FFSD1r)
   H2O + Alpha,alpha'-Trehalose 6-phosphate <-> D-Fructose + D-Glucose 6-phosphate  (cytosol)
   Genes: CLOINNGCF_902374605_14505
   MetaNetX MNXR99591

3. Maltose 6  phosphate glucosidase (MAL6PG), EC 3.2.1.122
   H2O + Maltose 6'-phosphate <-> D-Glucose 6-phosphate + D-Glucose  (cytosol)
   Genes: CLOINNGCF_902374605_13595 or CLOINNGCF_902374605_14505
   Rhea 20421, 20422; KEGG R00838, R06115; MetaNetX MNXR101336

4. Beta-glucosidase (BGLA), EC 3.2.1.21, 3.2.1.74
   Cellobiose + H2O <-> 2 D-Glucose  (cytosol)
   Genes: CLOINNGCF_902374605_14870
   KEGG R00306, R06104; MetaNetX MNXR96241

5. Beta-glucoside kinase (BGLK)
   ATP + Cellobiose + H2O -> ADP + D-Glucose 6-phosphate + D-Glucose + H+  (cytosol)
   Genes: CLOINNGCF_902374605_02715
   MetaNetX MNXR96243

6. FFSD_2
   H2O + Sucrose 6-phosphate -> Beta-D-fructose + D-Glucose 6-phosphate  (cytosol)
   Genes: CLOINNGCF_902374605_18515

7. Alpha glucosidase (MALT), EC 3.2.1.20
   H2O + Maltose -> 2 D-Glucose  (cytosol)
   Genes: CLOINNGCF_902374605_19840
   KEGG R00028; MetaNetX MNXR101350

8. MNXR86162 (PEPA)
   Maltose + Phosphate -> H2O + Maltose 6'-phosphate  (cytosol)
   Genes: CLOINNGCF_902374605_19835

9. PGMT_2
   Beta D Glucose 1 phosphate -> D-Glucose 6-phosphate  (cytosol)
   Genes: CLOINNGCF_902374605_10345

Genes: CLOINNGCF_902374605_09930, CLOINNGCF_902374605_13595, CLOINNGCF_902374605_18805, CLOINNGCF_902374605_21450, CLOINNGCF_902374605_14870, CLOINNGCF_902374605_02715, CLOINNGCF_902374605_14505, CLOINNGCF_902374605_18515, CLOINNGCF_902374605_19840, CLOINNGCF_902374605_19835, CLOINNGCF_902374605_10345